One subsystem of Oribacterium_sp._P6A1_[OrispP6A1_FD]-draft (thh32/MiMiC2), a genome-scale metabolic model of Oribacterium sp. P6A1: 7 reactions and 4 genes.

reaction | equation | compartment | EC | gene rule | PMID
L-Cysteine hydrogen-sulfide-lyase (deaminating; pyruvate-forming) | H2O + L-Cysteine -> H+ + NH3 + Pyruvate + H2S | cytosol | 4.4.1.1, 4.2.1.15 | scaffold00001_21183_19894 or scaffold00010_11908_10769 or scaffold00010_40759_39485 or scaffold00010_13127_11967 | -
L-Cystine L-Cysteine-lyase (deaminating) | H2O + L-Cystine <-> NH3 + Pyruvate + Thiocysteine | cytosol | 4.4.1.1, 4.2.1.15 | scaffold00001_21183_19894 or scaffold00010_11908_10769 or scaffold00010_40759_39485 or scaffold00010_13127_11967 | -
Cystathionine L-homocysteine-lyase (deaminating) | H2O + Cystathionine -> NH3 + Pyruvate + Homocysteine | cytosol | 4.4.1.13, 4.4.1.6, 4.4.1.8 | scaffold00010_13127_11967 | -
Selenocystathionine L-homocysteine-lyase (deaminating) | H2O + Selenocystathionine -> NH3 + Pyruvate + Selenohomocysteine | cytosol | 4.4.1.13, 4.4.1.6, 4.4.1.8 | scaffold00010_13127_11967 | -
S-Alkyl-L-cysteine alkylthiol-lyase (deaminating) | H2O + H+ + S-Alkyl-L-cysteine -> NH3 + Pyruvate + Alkyl thiol | cytosol | 4.4.1.13, 4.4.1.6, 4.4.1.8 | scaffold00010_13127_11967 | -
RS-CH2-CH(NH3+)COO- thiol-lyase (deaminating) | H2O + H+ + S-Aryl-L-cysteine -> NH3 + Pyruvate + RSH | cytosol | 4.4.1.13, 4.4.1.6, 4.4.1.8 | scaffold00010_13127_11967 | -
L-cystathionine L-homocysteine-lyase (deaminating; pyruvate-forming) | H2O + (2R)-2-azaniumyl-4-{[(2R)-2-azaniumyl-2-carboxylatoethyl]sulfanyl}butanoate -> NH3 + Pyruvate + Homocysteine | cytosol | 4.4.1.13, 4.4.1.6, 4.4.1.8 | scaffold00010_13127_11967 | -

Subsystem: glutathione-mediated detoxification I